A KEGG organism pathway
Organism: Chryseobacterium nakagawai (Prokaryotes > Bacteria > Bacteroidota > Chryseobacterium) (part 2 of 2)
Genes are placed on KEGG's reference pathway by orthology. The organism may not use every step.

Further reactions:
- L-Galactose <=> L-Galactono-1,4-lactone. L-Galactose + NAD+ <=> L-Galactono-1,4-lactone + NADH + H+ (R07675, EC 1.1.1.122). Catalysed by D-threo-aldose 1-dehydrogenase: EG343_01590.
- Anthraniloyl-CoA <=> 2-Methylquinolin-4-ol. Anthraniloyl-CoA + 2 Malonyl-CoA <=> 2-Methylquinolin-4-ol + 3 CO2 + 3 CoA (R12049, EC 2.3.1.-). Catalysed by acyl carrier protein: EG343_06395, EG343_11415, EG343_12405, EG343_12465, EG343_15780.
- Indoleglycerol phosphate <=> Indole. Indoleglycerol phosphate <=> Indole + D-Glyceraldehyde 3-phosphate (R02340, EC 4.2.1.20). Catalysed by tryptophan synthase alpha chain: EG343_23055; tryptophan synthase beta chain: trpB.
- L-Methionine <=> S-Adenosyl-L-methionine. Orthophosphate + Diphosphate + S-Adenosyl-L-methionine <=> ATP + L-Methionine + H2O (R00177, EC 2.5.1.6). Catalysed by S-adenosylmethionine synthetase: EG343_12575.
- alpha-Carotene <=> Zeinoxanthin. alpha-Carotene + 2 Reduced ferredoxin + H+ + Oxygen <=> Zeinoxanthin + 2 Oxidized ferredoxin + H2O (R07530, EC 1.14.15.24). Catalysed by beta-carotene 3-hydroxylase: EG343_20550.
- Canthaxanthin <=> Phoenicoxanthin. Canthaxanthin + 2 Reduced ferredoxin + H+ + Oxygen <=> Phoenicoxanthin + 2 Oxidized ferredoxin + H2O (R07568, EC 1.14.15.24). Catalysed by beta-carotene 3-hydroxylase: EG343_20550.
- Phoenicoxanthin <=> Astaxanthin. Phoenicoxanthin + 2 Reduced ferredoxin + H+ + Oxygen <=> Astaxanthin + 2 Oxidized ferredoxin + H2O (R07572, EC 1.14.15.24). Catalysed by beta-carotene 3-hydroxylase: EG343_20550.
- L-Arogenate <=> L-Phenylalanine. L-Arogenate <=> L-Phenylalanine + H2O + CO2 (R00691, EC 4.2.1.51). Catalysed by prephenate dehydratase: pheA.
- Cadaverine => N-Hydroxycadaverine. Cadaverine + FADH2 + Oxygen <=> N-Hydroxycadaverine + FAD + H2O (R13598, EC 1.14.13.-). Catalysed by putrescine/cadaverine/1,3-diaminopropane N-hydroxylase: EG343_17750.
- trans,trans-Farnesyl diphosphate <=> di-trans,poly-cis-Undecaprenyl diphosphate. trans,trans-Farnesyl diphosphate + 8 Isopentenyl diphosphate <=> di-trans,poly-cis-Undecaprenyl diphosphate + 8 Diphosphate (R06447, EC 2.5.1.31). Catalysed by undecaprenyl diphosphate synthase: EG343_12270.
- trans,trans-Farnesyl diphosphate <=> all-trans-Octaprenyl diphosphate. trans,trans-Farnesyl diphosphate + 5 Isopentenyl diphosphate <=> all-trans-Octaprenyl diphosphate + 5 Diphosphate (R09248, EC 2.5.1.90). Catalysed by octaprenyl-diphosphate synthase: EG343_06110.
- Acyl-carrier protein + Malonyl-CoA <=> Malonyl-[acyl-carrier protein]. Malonyl-CoA + Acyl-carrier protein <=> CoA + Malonyl-[acyl-carrier protein] (R01626, EC 2.3.1.39). Catalysed by [acyl-carrier-protein] S-malonyltransferase: fabD (EG343_16000).
- Acetyl-CoA <=> Malonyl-CoA. ATP + Acetyl-CoA + HCO3- <=> ADP + Orthophosphate + Malonyl-CoA (R00742, EC 6.4.1.2). Catalysed by acetyl-CoA carboxylase, biotin carboxylase subunit: accC (EG343_11830); acetyl-CoA carboxylase carboxyl transferase subunit alpha: EG343_11875; acetyl-CoA carboxylase carboxyl transferase subunit beta: accD (EG343_14355); acetyl-CoA carboxylase biotin carboxyl carrier protein: accB (EG343_11825).
- Acetaldehyde <=> Acetate. Acetaldehyde + NAD+ + H2O <=> Acetate + NADH + H+ (R00710, EC 1.2.1.3). Catalysed by aldehyde dehydrogenase (NAD+): EG343_02765.
- Acetate <=> Acetyl-CoA. ATP + Acetate + CoA <=> AMP + Diphosphate + Acetyl-CoA (R00235, EC 6.2.1.1). Catalysed by acetyl-CoA synthetase: acs (EG343_23780).
- Propanoyl-CoA + Acetyl-CoA <=> 2-Methylacetoacetyl-CoA. Propanoyl-CoA + Acetyl-CoA <=> CoA + 2-Methylacetoacetyl-CoA (R00927, EC 2.3.1.16). Catalysed by acetyl-CoA acyltransferase: EG343_00535.
- cis-beta-D-Glucosyl-2-hydroxycinnamate <=> cis-2-Hydroxycinnamate. cis-beta-D-Glucosyl-2-hydroxycinnamate + H2O <=> cis-2-Hydroxycinnamate + D-Glucose (R04998, EC 3.2.1.21). Catalysed by beta-glucosidase: bglX (EG343_00020), bglX (EG343_04790), EG343_06255.
- Acetaldehyde <=> Acetate. Acetaldehyde + NADP+ + H2O <=> Acetate + NADPH + H+ (R00711, EC 1.2.1.-). Catalysed by aldehyde dehydrogenase: EG343_07565.
- Malonyl-CoA <=> Dodecanoyl-[acyl-carrier protein]. Malonyl-CoA + Acetyl-CoA <=> Dodecanoyl-[acyl-carrier protein] (R11671). Catalysed by 3-oxoacyl-[acyl-carrier protein] reductase: fabG (EG343_12475), fabG (EG343_14090), EG343_24260; enoyl-[acyl-carrier protein] reductase I: EG343_00035; [acyl-carrier-protein] S-malonyltransferase: fabD.
- L-Aspartate <=> Oxaloacetate. L-Aspartate + 2-Oxoglutarate <=> Oxaloacetate + L-Glutamate (R00355, EC 2.6.1.1). Catalysed by aspartate aminotransferase: EG343_02315, EG343_09295, EG343_25480.
- Oxaloacetate <=> Phosphoenolpyruvate. ATP + Oxaloacetate <=> ADP + Phosphoenolpyruvate + CO2 (R00341, EC 4.1.1.49). Catalysed by phosphoenolpyruvate carboxykinase (ATP): pckA (EG343_16010), pckA (EG343_20970).
- Pyruvate <=> Phosphoenolpyruvate. ATP + Pyruvate <=> ADP + Phosphoenolpyruvate (R00200, EC 2.7.1.40). Catalysed by pyruvate kinase: pyk (EG343_11435).
- Pyruvate <=> Acetyl-CoA. Pyruvate + CoA + NAD+ <=> Acetyl-CoA + CO2 + NADH + H+ (R00209, EC 1.2.1.104). Catalysed by pyruvate dehydrogenase E1 component subunit alpha: pdhA (EG343_00225); pyruvate dehydrogenase E1 component subunit beta: EG343_08970; dihydrolipoyl dehydrogenase: lpdA; pyruvate dehydrogenase E2 component (dihydrolipoyllysine-residue acetyltransferase): EG343_00230.
- Sinapyl alcohol <=> Syringyl lignin (R03919, EC 1.11.1.21). Catalysed by catalase-peroxidase: katG (EG343_09205).
- L-Tyrosine <=> 3-(4-Hydroxyphenyl)pyruvate. L-Tyrosine + 2-Oxoglutarate <=> 3-(4-Hydroxyphenyl)pyruvate + L-Glutamate (R00734, EC 2.6.1.1, 2.6.1.9). Catalysed by aspartate aminotransferase: EG343_02315, EG343_09295, EG343_25480; histidinol-phosphate aminotransferase: hisC.
- Coniferyl alcohol <=> Guaiacyl lignin (R02596, EC 1.11.1.21). Catalysed by catalase-peroxidase: katG.
- 4-Coumaryl alcohol <=> p-Hydroxyphenyl lignin (R04007, EC 1.11.1.21). Catalysed by catalase-peroxidase: katG.
- Dimethylallyl diphosphate <=> tRNA containing 6-isopentenyladenosine. Dimethylallyl diphosphate + tRNA adenine <=> Diphosphate + tRNA containing 6-isopentenyladenosine (R01122, EC 2.5.1.75). Catalysed by tRNA dimethylallyltransferase: miaA (EG343_09540).
- Menaquinone <=> Menaquinol. Menaquinone + H+ + NADH <=> Menaquinol + NAD+ (R02964, EC 1.6.5.2). Catalysed by NAD(P)H dehydrogenase (quinone): EG343_00390, EG343_03610, EG343_06640; NAD(P)H dehydrogenase (quinone): EG343_01320.
- Phylloquinol <=> Phylloquinone. Phylloquinone + NADH + H+ <=> Phylloquinol + NAD+ (R03816, EC 1.6.5.2). Catalysed by NAD(P)H dehydrogenase (quinone): EG343_00390, EG343_03610, EG343_06640; NAD(P)H dehydrogenase (quinone): EG343_01320.
- 2-Oxoglutarate <=> Succinyl-CoA. 2-Oxoglutarate + CoA + NAD+ <=> Succinyl-CoA + CO2 + NADH + H+ (R08549, EC 1.2.1.105). Catalysed by 2-oxoglutarate dehydrogenase E1 component: EG343_02800; dihydrolipoyl dehydrogenase: lpdA; 2-oxoglutarate dehydrogenase E2 component (dihydrolipoamide succinyltransferase): EG343_02710, odhB (EG343_02795).
- N-Acetyl-L-glutamate <=> N-Acetyl-L-glutamate 5-phosphate. ATP + N-Acetyl-L-glutamate <=> ADP + N-Acetyl-L-glutamate 5-phosphate (R02649, EC 2.7.2.8). Catalysed by acetylglutamate kinase: argB (EG343_23850).
- Uroporphyrinogen I <=> Coproporphyrinogen I. Uroporphyrinogen I <=> Coproporphyrinogen I + 4 CO2 (R04972, EC 4.1.1.37). Catalysed by uroporphyrinogen decarboxylase: hemE.
- Protoporphyrin <=> Magnesium protoporphyrin. ATP + Protoporphyrin + Magnesium cation + H2O <=> ADP + Orthophosphate + Magnesium protoporphyrin + 2 H+ (R03877, EC 6.6.1.1). Catalysed by magnesium chelatase subunit I: EG343_17485.
- Heme <=> Biliverdin-IX-delta. Heme + 3 Reduced acceptor + 3 Oxygen <=> Biliverdin-IX-delta + CO + Fe2+ + 3 Acceptor + 3 H2O (R11816, EC 1.14.99.58). Catalysed by heme oxygenase (biliverdin-IX-beta and delta-forming): EG343_06955.
- 3-Phospho-D-glycerate <=> 3-Phospho-D-glyceroyl phosphate. ATP + 3-Phospho-D-glycerate <=> ADP + 3-Phospho-D-glyceroyl phosphate (R01512, EC 2.7.2.3). Catalysed by phosphoglycerate kinase: EG343_14040.
- 3-Phospho-D-glycerate <=> 3-Phosphonooxypyruvate. 3-Phospho-D-glycerate + NAD+ <=> 3-Phosphonooxypyruvate + NADH + H+ (R01513, EC 1.1.1.95). Catalysed by D-3-phosphoglycerate dehydrogenase / 2-oxoglutarate reductase: EG343_12630, EG343_21155, EG343_23320, EG343_25425.
- L-Serine <=> Pyruvate. L-Serine <=> Pyruvate + Ammonia (R00220, EC 4.3.1.17, 4.3.1.19). Catalysed by L-serine dehydratase: EG343_22070; threonine dehydratase: ilvA (EG343_22275).
- O-Phospho-L-serine <=> 3-Phosphonooxypyruvate. O-Phospho-L-serine + 2-Oxoglutarate <=> 3-Phosphonooxypyruvate + L-Glutamate (R04173, EC 2.6.1.52). Catalysed by phosphoserine aminotransferase: serC (EG343_25430).
- L-Serine <=> L-Cysteine. L-Serine + Hydrogen sulfide <=> L-Cysteine + H2O (R00891, EC 4.2.1.22). Catalysed by cystathionine beta-synthase: EG343_02190, EG343_07530, EG343_20955.
- L-Serine <=> L-Cystathionine. L-Serine + L-Homocysteine <=> L-Cystathionine + H2O (R01290, EC 4.2.1.22). Catalysed by cystathionine beta-synthase: EG343_02190, EG343_07530, EG343_20955.
- L-Cystathionine <=> L-Cysteine. L-Cystathionine + H2O <=> L-Cysteine + Ammonia + 2-Oxobutanoate (R01001, EC 4.4.1.1). Catalysed by cystathionine gamma-lyase: EG343_07800.
- L-Homocysteine <=> L-Methionine. 5-Methyltetrahydrofolate + L-Homocysteine <=> Tetrahydrofolate + L-Methionine (R00946, EC 2.1.1.13). Catalysed by 5-methyltetrahydrofolate--homocysteine methyltransferase: EG343_16775, metH (EG343_16785).
- 2-(2'-Methylthio)ethylmalic acid <=> 3-(2'-Methylthio)ethylmalic acid (R08620, EC 4.2.1.170). Catalysed by 3-isopropylmalate/(R)-2-methylmalate dehydratase large subunit: leuC.
- 2-Oxo-5-methylthiopentanoic acid <=> Homomethionine. 2-Oxo-5-methylthiopentanoic acid + L-Amino acid <=> Homomethionine + 2-Oxo acid (R08622, EC 2.6.1.-). Catalysed by branched-chain amino acid aminotransferase: ilvE, EG343_25365.
- L-Homocysteine <=> L-Methionine. 5-Methyltetrahydropteroyltri-L-glutamate + L-Homocysteine <=> Tetrahydropteroyltri-L-glutamate + L-Methionine (R04405, EC 2.1.1.14). Catalysed by 5-methyltetrahydropteroyltriglutamate--homocysteine methyltransferase: EG343_01925.
- 2-Phospho-D-glycerate <=> Phosphoenolpyruvate. 2-Phospho-D-glycerate <=> Phosphoenolpyruvate + H2O (R00658, EC 4.2.1.11). Catalysed by enolase 1/2/3: EG343_16610.
- 2-Phospho-D-glycerate <=> 3-Phospho-D-glycerate (R01518, EC 5.4.2.11, 5.4.2.12). Catalysed by 2,3-bisphosphoglycerate-dependent phosphoglycerate mutase: EG343_01370; 2,3-bisphosphoglycerate-independent phosphoglycerate mutase: EG343_00095.
- Ammonia <=> L-Glutamine. L-Glutamine + H2O <=> L-Glutamate + Ammonia (R00256, EC 3.5.1.2, 6.3.5.5). Catalysed by glutaminase: glsA (EG343_06380); carbamoyl-phosphate synthase large subunit: EG343_23885; carbamoyl-phosphate synthase small subunit: EG343_23875.
- L-Proline <=> (S)-1-Pyrroline-5-carboxylate. L-Proline + NAD+ <=> (S)-1-Pyrroline-5-carboxylate + NADH + H+ (R01248, EC 1.5.1.2). Catalysed by pyrroline-5-carboxylate reductase: EG343_09330.
- L-Proline <=> (S)-1-Pyrroline-5-carboxylate. L-Proline + NADP+ <=> (S)-1-Pyrroline-5-carboxylate + NADPH + H+ (R01251, EC 1.5.1.2). Catalysed by pyrroline-5-carboxylate reductase: EG343_09330.
- L-Proline <=> (S)-1-Pyrroline-5-carboxylate. L-Proline + Quinone <=> (S)-1-Pyrroline-5-carboxylate + Hydroquinone (R01253, EC 1.5.5.2). Catalysed by proline dehydrogenase: EG343_02520.
- ATP + Glycerol <=> ADP + sn-Glycerol 3-phosphate (R00847, EC 2.7.1.30). Catalysed by glycerol kinase: glpK (EG343_16415).
- Links D-Glyceraldehyde and D-Glycerate. D-Glyceraldehyde + NAD+ + H2O <=> D-Glycerate + NADH + H+ (R01752, EC 1.2.1.3). Catalysed by aldehyde dehydrogenase (NAD+): EG343_02765.
- CDP-diacylglycerol <=> Phosphatidylserine. CDP-diacylglycerol + L-Serine <=> CMP + Phosphatidylserine (R01800, EC 2.7.8.8). Catalysed by CDP-diacylglycerol---serine O-phosphatidyltransferase: EG343_08985.
- Phosphatidylserine <=> Phosphatidylethanolamine. Phosphatidylserine <=> Phosphatidylethanolamine + CO2 (R02055, EC 4.1.1.65). Catalysed by phosphatidylserine decarboxylase: EG343_15475.
- Phosphatidate <=> CDP-diacylglycerol. CTP + Phosphatidate <=> Diphosphate + CDP-diacylglycerol (R01799, EC 2.7.7.41). Catalysed by phosphatidate cytidylyltransferase: EG343_15470.
- Phosphatidate <=> 1-Acyl-sn-glycerol 3-phosphate. Phosphatidate + CoA <=> 1-Acyl-sn-glycerol 3-phosphate + Acyl-CoA (R02241, EC 2.3.1.51). Catalysed by 1-acyl-sn-glycerol-3-phosphate acyltransferase: EG343_17390.
- Phosphatidylcholine <=> 1,2-Diacyl-sn-glycerol. Phosphatidylcholine + H2O <=> 1,2-Diacyl-sn-glycerol + Choline phosphate (R01312, EC 3.1.4.3). Catalysed by phospholipase C: EG343_12175.
- 1,2-Diacyl-sn-glycerol <=> Phosphatidate. ATP + 1,2-Diacyl-sn-glycerol <=> ADP + Phosphatidate (R02240, EC 2.7.1.107). Catalysed by diacylglycerol kinase (ATP): EG343_04675.
- Phosphatidylethanolamine <=> 1,2-Diacyl-sn-glycerol. Phosphatidylethanolamine + H2O <=> 1,2-Diacyl-sn-glycerol + Ethanolamine phosphate (R02052, EC 3.1.4.3). Catalysed by phospholipase C: EG343_12175.
- ADP <=> ATP. ATP + NDP <=> ADP + Nucleoside triphosphate (R00331, EC 2.7.4.6). Catalysed by nucleoside-diphosphate kinase: EG343_25315.
- L-Ornithine <=> L-Glutamate 5-semialdehyde. L-Ornithine + 2-Oxoglutarate <=> L-Glutamate 5-semialdehyde + L-Glutamate (R00667, EC 2.6.1.13). Catalysed by ornithine--oxo-acid transaminase: rocD (EG343_11840).
- N-Acetyl-L-glutamate 5-semialdehyde <=> N-Acetyl-L-glutamate 5-phosphate. N-Acetyl-L-glutamate 5-semialdehyde + Orthophosphate + NADP+ <=> N-Acetyl-L-glutamate 5-phosphate + NADPH + H+ (R03443, EC 1.2.1.38). Catalysed by N-acetyl-gamma-glutamyl-phosphate reductase: EG343_23835.
- sn-Glycerol 3-phosphate <=> Glycerone phosphate. sn-Glycerol 3-phosphate + NAD+ <=> Glycerone phosphate + NADH + H+ (R00842, EC 1.1.1.94). Catalysed by glycerol-3-phosphate dehydrogenase (NAD(P)+): EG343_18420.
- sn-Glycerol 3-phosphate <=> Glycerone phosphate. sn-Glycerol 3-phosphate + NADP+ <=> Glycerone phosphate + NADPH + H+ (R00844, EC 1.1.1.94). Catalysed by glycerol-3-phosphate dehydrogenase (NAD(P)+): EG343_18420.
- sn-Glycerol 3-phosphate <=> Glycerone phosphate. sn-Glycerol 3-phosphate + FAD <=> Glycerone phosphate + FADH2 (R00848, EC 1.1.5.3). Catalysed by glycerol-3-phosphate dehydrogenase: EG343_16420.
- D-Ribulose 5-phosphate <=> D-Xylulose 5-phosphate (R01529, EC 5.1.3.1). Catalysed by ribulose-phosphate 3-epimerase: EG343_25340.
- 2-Polyprenyl-6-methoxy-1,4-benzoquinone <=> 2-Polyprenyl-3-methyl-6-methoxy-1,4-benzoquinone. 2-Polyprenyl-6-methoxy-1,4-benzoquinone + S-Adenosyl-L-methionine <=> 2-Polyprenyl-3-methyl-6-methoxy-1,4-benzoquinone + S-Adenosyl-L-homocysteine (R08774). Catalysed by demethylmenaquinone methyltransferase / 2-methoxy-6-polyprenyl-1,4-benzoquinol methylase: ubiE.
- D-Fructose 6-phosphate <=> D-Fructose 1,6-bisphosphate. ATP + D-Fructose 6-phosphate <=> ADP + D-Fructose 1,6-bisphosphate (R00756, EC 2.7.1.11). Catalysed by 6-phosphofructokinase 1: pfkA (EG343_10075); 6-phosphofructokinase 2: EG343_21075.
- D-Fructose 1,6-bisphosphate <=> Glycerone phosphate + D-Glyceraldehyde 3-phosphate (R01068, EC 4.1.2.13). Catalysed by fructose-bisphosphate aldolase, class II: EG343_14360.
- D-Glyceraldehyde 3-phosphate <=> Glycerone phosphate (R01015, EC 5.3.1.1). Catalysed by triosephosphate isomerase (TIM): EG343_22220.
- D-Glyceraldehyde 3-phosphate <=> 3-Phospho-D-glyceroyl phosphate. D-Glyceraldehyde 3-phosphate + Orthophosphate + NAD+ <=> 3-Phospho-D-glyceroyl phosphate + NADH + H+ (R01061, EC 1.2.1.12). Catalysed by glyceraldehyde 3-phosphate dehydrogenase (phosphorylating): gap (EG343_10080).
- D-Glyceraldehyde 3-phosphate + D-Fructose 6-phosphate <=> D-Erythrose 4-phosphate + D-Xylulose 5-phosphate. D-Fructose 6-phosphate + D-Glyceraldehyde 3-phosphate <=> D-Erythrose 4-phosphate + D-Xylulose 5-phosphate (R01067, EC 2.2.1.1). Catalysed by transketolase: tkt (EG343_05075), EG343_18885, EG343_18890.
- D-Glyceraldehyde 3-phosphate + Sedoheptulose 7-phosphate <=> D-Xylulose 5-phosphate + D-Ribose 5-phosphate. Sedoheptulose 7-phosphate + D-Glyceraldehyde 3-phosphate <=> D-Ribose 5-phosphate + D-Xylulose 5-phosphate (R01641, EC 2.2.1.1). Catalysed by transketolase: tkt, EG343_18885, EG343_18890.
- D-Ribose 5-phosphate <=> 5-Phospho-alpha-D-ribose 1-diphosphate. ATP + D-Ribose 5-phosphate <=> AMP + 5-Phospho-alpha-D-ribose 1-diphosphate (R01049, EC 2.7.6.1). Catalysed by ribose-phosphate pyrophosphokinase: EG343_15015.
- D-Glyceraldehyde 3-phosphate + Sedoheptulose 7-phosphate <=> D-Erythrose 4-phosphate + D-Fructose 6-phosphate. Sedoheptulose 7-phosphate + D-Glyceraldehyde 3-phosphate <=> D-Erythrose 4-phosphate + D-Fructose 6-phosphate (R08575, EC 2.2.1.2). Catalysed by transaldolase: fsa (EG343_03200).
- D-Fructose 6-phosphate <=> D-Fructose 1,6-bisphosphate. D-Fructose 1,6-bisphosphate + H2O <=> D-Fructose 6-phosphate + Orthophosphate (R00762, EC 3.1.3.11). Catalysed by fructose-1,6-bisphosphatase I: EG343_07340.
- 2-Oxoadipate <=> Glutaryl-CoA. 2-Oxoadipate + CoA + NAD+ <=> Glutaryl-CoA + CO2 + NADH + H+ (R01933, EC 1.2.1.-). Catalysed by dihydrolipoyl dehydrogenase: lpdA; 2-oxoglutarate dehydrogenase E2 component (dihydrolipoamide succinyltransferase): EG343_02710, odhB.
- Glutaryl-CoA <=> Crotonoyl-CoA. Glutaryl-CoA + Electron-transferring flavoprotein <=> Crotonoyl-CoA + Reduced electron-transferring flavoprotein + CO2 (R02488, EC 1.3.8.6). Catalysed by glutaryl-CoA dehydrogenase: EG343_12850, EG343_25535.
- Indole <=> L-Tryptophan. L-Serine + Indole <=> L-Tryptophan + H2O (R00674, EC 4.2.1.20). Catalysed by tryptophan synthase alpha chain: EG343_23055; tryptophan synthase beta chain: trpB.
- L-Arginine <=> Agmatine. L-Arginine <=> Agmatine + CO2 (R00566, EC 4.1.1.19). Catalysed by arginine decarboxylase: EG343_08260.
- Agmatine <=> Putrescine. Agmatine + H2O <=> Putrescine + Urea (R01157, EC 3.5.3.11). Catalysed by agmatinase: speB (EG343_08250).
- Agmatine <=> N-Carbamoylputrescine. Agmatine + H2O <=> N-Carbamoylputrescine + Ammonia (R01416, EC 3.5.3.12). Catalysed by agmatine deiminase: EG343_10230, EG343_24100.
- Prephenate <=> 3-(4-Hydroxyphenyl)pyruvate. Prephenate + NAD+ <=> 3-(4-Hydroxyphenyl)pyruvate + CO2 + NADH + H+ (R01728, EC 1.3.1.12). Catalysed by prephenate dehydrogenase: EG343_22100.
- Isocitrate <=> Oxalosuccinate. Isocitrate + NADP+ <=> Oxalosuccinate + NADPH + H+ (R01899, EC 1.1.1.42). Catalysed by isocitrate dehydrogenase: EG343_04470.
- Oxalosuccinate <=> 2-Oxoglutarate. Oxalosuccinate <=> 2-Oxoglutarate + CO2 (R00268, EC 1.1.1.42). Catalysed by isocitrate dehydrogenase: EG343_04470.
- (S)-Malate <=> Oxaloacetate. (S)-Malate + Quinone <=> Oxaloacetate + Hydroquinone (R00361, EC 1.1.5.4). Catalysed by malate dehydrogenase (quinone): mqo (EG343_18440).
- (S)-Malate <=> Fumarate. (S)-Malate <=> Fumarate + H2O (R01082, EC 4.2.1.2). Catalysed by fumarate hydratase, class I: EG343_13040; fumarate hydratase, class II: fumC (EG343_13045).
- D-Glucose 1-phosphate <=> alpha-D-Glucose 6-phosphate (R00959, EC 5.4.2.2). Catalysed by phosphoglucomutase: EG343_02325.
- alpha-D-Glucose 6-phosphate <=> beta-D-Glucose 6-phosphate (R02739, EC 5.3.1.9). Catalysed by glucose-6-phosphate isomerase: EG343_12875.
- beta-D-Glucose 6-phosphate <=> D-Glucono-1,5-lactone 6-phosphate. beta-D-Glucose 6-phosphate + NADP+ <=> D-Glucono-1,5-lactone 6-phosphate + NADPH + H+ (R02736, EC 1.1.1.363, 1.1.1.49). Catalysed by glucose-6-phosphate 1-dehydrogenase: zwf (EG343_05065), EG343_05225.
- D-Glucono-1,5-lactone 6-phosphate <=> 6-Phospho-D-gluconate. D-Glucono-1,5-lactone 6-phosphate + H2O <=> 6-Phospho-D-gluconate (R02035, EC 3.1.1.31). Catalysed by 6-phosphogluconolactonase: pgl (EG343_05230); 6-phosphogluconolactonase: EG343_03580.
- 6-Phospho-D-gluconate <=> D-Ribulose 5-phosphate. 6-Phospho-D-gluconate + NADP+ <=> D-Ribulose 5-phosphate + CO2 + NADPH + H+ (R01528, EC 1.1.1.44). Catalysed by 6-phosphogluconate dehydrogenase: gndA (EG343_05220).
- 6-Phospho-D-gluconate <=> D-Ribulose 5-phosphate. 6-Phospho-D-gluconate + NAD+ <=> D-Ribulose 5-phosphate + CO2 + NADH + H+ (R10221, EC 1.1.1.343). Catalysed by 6-phosphogluconate dehydrogenase: gndA.
- beta-D-Glucose 6-phosphate <=> D-Glucono-1,5-lactone 6-phosphate. beta-D-Glucose 6-phosphate + NAD+ <=> D-Glucono-1,5-lactone 6-phosphate + NADH + H+ (R10907, EC 1.1.1.363). Catalysed by glucose-6-phosphate 1-dehydrogenase: zwf, EG343_05225.
- alpha-D-Glucose 6-phosphate <=> beta-D-Fructose 6-phosphate (R02740, EC 5.3.1.9). Catalysed by glucose-6-phosphate isomerase: EG343_12875.
- alpha-D-Glucose 6-phosphate <=> D-Fructose 6-phosphate (R13199, EC 5.3.1.9). Catalysed by glucose-6-phosphate isomerase: EG343_12875.
- D-Glucose 1-phosphate <=> D-Glucose 6-phosphate (R08639, EC 5.4.2.2). Catalysed by phosphoglucomutase: EG343_02325.
- D-Glucose 6-phosphate <=> D-Glucose. ATP + D-Glucose <=> ADP + D-Glucose 6-phosphate (R00299, EC 2.7.1.2). Catalysed by glucokinase: EG343_22035; glucokinase: EG343_13490.
- D-Glucono-1,5-lactone <=> D-Gluconic acid. D-Glucono-1,5-lactone + H2O <=> D-Gluconic acid (R01519, EC 3.1.1.17). Catalysed by gluconolactonase: EG343_22635.
- D-Glucose 6-phosphate <=> D-Fructose 6-phosphate (R00771, EC 5.3.1.9). Catalysed by glucose-6-phosphate isomerase: EG343_12875.
- Starch <=> D-Glucose 1-phosphate. Starch + Orthophosphate <=> Amylose + D-Glucose 1-phosphate (R02111, EC 2.4.1.1). Catalysed by glycogen phosphorylase: glgP (EG343_18575); 4-alpha-glucanotransferase: EG343_16870.
- Starch <=> Maltose + Dextrin. Starch <=> Dextrin + Maltose (R02112, EC 3.2.1.1). Catalysed by alpha-amylase: EG343_07630, EG343_09220, EG343_10725.
- Maltodextrin <=> Maltose. Maltodextrin + H2O <=> Maltose (R11262, EC 3.2.1.1). Catalysed by alpha-amylase: EG343_07630, EG343_09220, EG343_10725.
- alpha,alpha-Trehalose <=> D-Glucose. alpha,alpha-Trehalose + H2O <=> 2 D-Glucose (R00010, EC 3.2.1.28). Catalysed by alpha,alpha-trehalase: EG343_09500.
- L-Homoserine <=> O-Succinyl-L-homoserine. Succinyl-CoA + L-Homoserine <=> CoA + O-Succinyl-L-homoserine (R01777, EC 2.3.1.46). Catalysed by homoserine O-acetyltransferase/O-succinyltransferase: EG343_16760.
- Succinate <=> Succinyl-CoA. ATP + Succinate + CoA <=> ADP + Orthophosphate + Succinyl-CoA (R00405, EC 6.2.1.5). Catalysed by succinyl-CoA synthetase alpha subunit: sucD (EG343_08350); succinyl-CoA synthetase beta subunit: EG343_09765.
- Succinate <=> Fumarate. Quinone + Succinate <=> Hydroquinone + Fumarate (R02164, EC 1.3.5.1). Catalysed by succinate dehydrogenase flavoprotein subunit: EG343_07960, EG343_11520; succinate dehydrogenase iron-sulfur subunit: EG343_07965, EG343_11515; succinate dehydrogenase cytochrome b subunit: EG343_07955, EG343_11525.
- Succinate <=> Succinyl-CoA. Succinyl-CoA + Acetate <=> Acetyl-CoA + Succinate (R10343, EC 2.8.3.18). Catalysed by succinyl-CoA:acetate CoA-transferase: EG343_19150.
- L-Threonine <=> Glycine. L-Threonine <=> Glycine + Acetaldehyde (R00751, EC 4.1.2.48). Catalysed by threonine aldolase: EG343_02090.
- L-Threonine <=> 2-Oxobutanoate. L-Threonine <=> 2-Oxobutanoate + Ammonia (R00996, EC 4.3.1.19). Catalysed by threonine dehydratase: ilvA.
- Links Echinenone and 3'-Hydroxyechinenone. Echinenone + 2 Reduced ferredoxin + H+ + Oxygen <=> 3'-Hydroxyechinenone + 2 Oxidized ferredoxin + H2O (R07561, EC 1.14.15.24). Catalysed by beta-carotene 3-hydroxylase: EG343_20550.
- Links 3'-Hydroxyechinenone and Adonixanthin. 3'-Hydroxyechinenone + 2 Reduced ferredoxin + H+ + Oxygen <=> Adonixanthin + 2 Oxidized ferredoxin + H2O (R07569, EC 1.14.15.24). Catalysed by beta-carotene 3-hydroxylase: EG343_20550.
- Echinenone <=> 3-Hydroxyechinenone. Echinenone + 2 Reduced ferredoxin + H+ + Oxygen <=> 3-Hydroxyechinenone + 2 Oxidized ferredoxin + H2O (R07562, EC 1.14.15.24). Catalysed by beta-carotene 3-hydroxylase: EG343_20550.
- 3-Hydroxyechinenone <=> Adonixanthin. 3-Hydroxyechinenone + 2 Reduced ferredoxin + H+ + Oxygen <=> Adonixanthin + 2 Oxidized ferredoxin + H2O (R07570, EC 1.14.15.24). Catalysed by beta-carotene 3-hydroxylase: EG343_20550.
- Penicillin <=> Penicilloic acid. Penicillin + H2O <=> Penicilloic acid (R06363, EC 3.5.2.6). Catalysed by beta-lactamase class A: EG343_05930.
- Fe-coproporphyrin III <=> Coproporphyrin III. Fe-coproporphyrin III + 2 H+ <=> Coproporphyrin III + Fe2+ (R11329, EC 4.99.1.9). Catalysed by protoporphyrin/coproporphyrin ferrochelatase: EG343_00420, EG343_09470, EG343_20565.
- Aminofructose 6-phosphate <=> Iminoerythrose 4-phosphate. Aminofructose 6-phosphate + D-Ribose 5-phosphate <=> Iminoerythrose 4-phosphate + Sedoheptulose 7-phosphate (R06590, EC 2.2.1.1). Catalysed by transketolase: tkt, EG343_18885, EG343_18890.
- AMP <=> ADP. ATP + AMP <=> 2 ADP (R00127, EC 2.7.4.3). Catalysed by adenylate kinase: EG343_19860.
- IMP <=> 1-(5'-Phosphoribosyl)-5-formamido-4-imidazolecarboxamide. IMP + H2O <=> 1-(5'-Phosphoribosyl)-5-formamido-4-imidazolecarboxamide (R01127, EC 3.5.4.10). Catalysed by phosphoribosylaminoimidazolecarboxamide formyltransferase / IMP cyclohydrolase: purH (EG343_23560).
- IMP <=> Xanthosine 5'-phosphate. IMP + NAD+ + H2O <=> Xanthosine 5'-phosphate + NADH + H+ (R01130, EC 1.1.1.205). Catalysed by IMP dehydrogenase: guaB (EG343_12040).
- Xanthosine 5'-phosphate <=> Xanthine. Xanthosine 5'-phosphate + Diphosphate <=> Xanthine + 5-Phospho-alpha-D-ribose 1-diphosphate (R02142, EC 2.4.2.8). Catalysed by hypoxanthine phosphoribosyltransferase: EG343_19865.
- Xanthosine 5'-phosphate <=> Xanthosine. Xanthosine 5'-phosphate + H2O <=> Xanthosine + Orthophosphate (R02719, EC 3.1.3.5). Catalysed by 5'-nucleotidase: EG343_09725, EG343_18490; 5'/3'-nucleotidase: surE (EG343_14115).
- Xanthosine <=> Xanthine. Xanthosine + Orthophosphate <=> Xanthine + alpha-D-Ribose 1-phosphate (R02297, EC 2.4.2.1). Catalysed by purine-nucleoside phosphorylase: EG343_10700; purine-nucleoside phosphorylase: deoD (EG343_18125).
- L-Asparagine <=> L-Aspartate. L-Asparagine + H2O <=> L-Aspartate + Ammonia (R00485, EC 3.5.1.1). Catalysed by L-asparaginase: EG343_18810; L-asparaginase / beta-aspartyl-peptidase: EG343_02875.
- Sulfate <=> Adenylyl sulfate. ATP + Sulfate <=> Diphosphate + Adenylyl sulfate (R00529, EC 2.7.7.4). Catalysed by sulfate adenylyltransferase subunit 1: EG343_01810; sulfate adenylyltransferase subunit 2: cysD (EG343_01805).
- L-Asparagine <=> L-Aspartate. ATP + L-Aspartate + L-Glutamine + H2O <=> AMP + Diphosphate + L-Asparagine + L-Glutamate (R00578, EC 6.3.5.4). Catalysed by asparagine synthase (glutamine-hydrolysing): asnB (EG343_15830).
- N-Acetylornithine <=> L-Ornithine. N-Acetylornithine + H2O <=> Acetate + L-Ornithine (R00669, EC 3.5.1.16). Catalysed by acetylornithine deacetylase: EG343_23855.
- Ethanol <=> Acetaldehyde. Ethanol + NADP+ <=> Acetaldehyde + NADPH + H+ (R00746, EC 1.1.1.2). Catalysed by alcohol dehydrogenase (NADP+): EG343_10745.
- Ethanol <=> Acetaldehyde. Ethanol + NAD+ <=> Acetaldehyde + NADH + H+ (R00754, EC 1.1.1.1). Catalysed by alcohol dehydrogenase, propanol-preferring: adhP (EG343_07560).
- 5-Phosphoribosylamine <=> 5-Phospho-alpha-D-ribose 1-diphosphate. 5-Phosphoribosylamine + Diphosphate + L-Glutamate <=> L-Glutamine + 5-Phospho-alpha-D-ribose 1-diphosphate + H2O (R01072, EC 2.4.2.14). Catalysed by amidophosphoribosyltransferase: EG343_01200.
- L-Leucine <=> 4-Methyl-2-oxopentanoate. L-Leucine + 2-Oxoglutarate <=> 4-Methyl-2-oxopentanoate + L-Glutamate (R01090, EC 2.6.1.42). Catalysed by branched-chain amino acid aminotransferase: ilvE, EG343_25365.
- beta-D-Glucose <=> beta-D-Glucose 6-phosphate. ATP + beta-D-Glucose <=> ADP + beta-D-Glucose 6-phosphate (R01600, EC 2.7.1.2). Catalysed by glucokinase: EG343_22035; glucokinase: EG343_13490.
- alpha-D-Glucose <=> alpha-D-Glucose 6-phosphate. ATP + alpha-D-Glucose <=> ADP + alpha-D-Glucose 6-phosphate (R01786, EC 2.7.1.2). Catalysed by glucokinase: EG343_22035; glucokinase: EG343_13490.
- N-Acetylornithine <=> N-Acetyl-L-glutamate 5-semialdehyde. N-Acetylornithine + 2-Oxoglutarate <=> N-Acetyl-L-glutamate 5-semialdehyde + L-Glutamate (R02283, EC 2.6.1.11). Catalysed by acetylornithine/N-succinyldiaminopimelate aminotransferase: EG343_08950, EG343_23840.
- Prunasin <=> Mandelonitrile. Prunasin + H2O <=> Mandelonitrile + D-Glucose (R02558, EC 3.2.1.21). Catalysed by beta-glucosidase: bglX, EG343_06255.
- Prunasin <=> Amygdalin. Prunasin + D-Glucose <=> Amygdalin + H2O (R02985, EC 3.2.1.21). Catalysed by beta-glucosidase: bglX, EG343_06255.
- (S)-3-Hydroxybutanoyl-CoA <=> Crotonoyl-CoA. (S)-3-Hydroxybutanoyl-CoA <=> Crotonoyl-CoA + H2O (R03026, EC 4.2.1.150). Catalysed by short-chain-enoyl-CoA hydratase: EG343_05825, EG343_12590.
- 5-Phosphoribosylamine <=> 5'-Phosphoribosylglycinamide. ATP + 5-Phosphoribosylamine + Glycine <=> ADP + Orthophosphate + 5'-Phosphoribosylglycinamide (R04144, EC 6.3.4.13). Catalysed by phosphoribosylamine---glycine ligase: purD (EG343_23565).
- 5'-Phosphoribosylglycinamide <=> 5'-Phosphoribosyl-N-formylglycinamide. 10-Formyltetrahydrofolate + 5'-Phosphoribosylglycinamide <=> Tetrahydrofolate + 5'-Phosphoribosyl-N-formylglycinamide (R04325, EC 2.1.2.2). Catalysed by phosphoribosylglycinamide formyltransferase 1: purN (EG343_23555).
- 5'-Phosphoribosyl-N-formylglycinamide <=> 2-(Formamido)-N1-(5'-phosphoribosyl)acetamidine. ATP + 5'-Phosphoribosyl-N-formylglycinamide + L-Glutamine + H2O <=> ADP + Orthophosphate + 2-(Formamido)-N1-(5'-phosphoribosyl)acetamidine + L-Glutamate (R04463, EC 6.3.5.3). Catalysed by phosphoribosylformylglycinamidine synthase: EG343_04705.
- 2-(Formamido)-N1-(5'-phosphoribosyl)acetamidine <=> Aminoimidazole ribotide. ATP + 2-(Formamido)-N1-(5'-phosphoribosyl)acetamidine <=> ADP + Orthophosphate + Aminoimidazole ribotide (R04208, EC 6.3.3.1). Catalysed by phosphoribosylformylglycinamidine cyclo-ligase: EG343_23545.
- Aminoimidazole ribotide <=> 5-Carboxyamino-1-(5-phospho-D-ribosyl)imidazole. ATP + Aminoimidazole ribotide + HCO3- <=> ADP + Orthophosphate + 5-Carboxyamino-1-(5-phospho-D-ribosyl)imidazole (R07404, EC 6.3.4.18). Catalysed by 5-(carboxyamino)imidazole ribonucleotide synthase: EG343_07010.
- 5-Carboxyamino-1-(5-phospho-D-ribosyl)imidazole <=> 1-(5-Phospho-D-ribosyl)-5-amino-4-imidazolecarboxylate (R07405, EC 5.4.99.18). Catalysed by 5-(carboxyamino)imidazole ribonucleotide mutase: purE (EG343_06980).
- 1-(5-Phospho-D-ribosyl)-5-amino-4-imidazolecarboxylate <=> 1-(5'-Phosphoribosyl)-5-amino-4-(N-succinocarboxamide)-imidazole. ATP + 1-(5-Phospho-D-ribosyl)-5-amino-4-imidazolecarboxylate + L-Aspartate <=> ADP + Orthophosphate + 1-(5'-Phosphoribosyl)-5-amino-4-(N-succinocarboxamide)-imidazole (R04591, EC 6.3.2.6). Catalysed by phosphoribosylaminoimidazole-succinocarboxamide synthase: EG343_01195.
- 1-(5'-Phosphoribosyl)-5-amino-4-(N-succinocarboxamide)-imidazole <=> 1-(5'-Phosphoribosyl)-5-amino-4-imidazolecarboxamide. 1-(5'-Phosphoribosyl)-5-amino-4-(N-succinocarboxamide)-imidazole <=> Fumarate + 1-(5'-Phosphoribosyl)-5-amino-4-imidazolecarboxamide (R04559, EC 4.3.2.2). Catalysed by adenylosuccinate lyase: EG343_04720.
- 1-(5'-Phosphoribosyl)-5-amino-4-imidazolecarboxamide <=> 1-(5'-Phosphoribosyl)-5-formamido-4-imidazolecarboxamide. 10-Formyltetrahydrofolate + 1-(5'-Phosphoribosyl)-5-amino-4-imidazolecarboxamide <=> Tetrahydrofolate + 1-(5'-Phosphoribosyl)-5-formamido-4-imidazolecarboxamide (R04560, EC 2.1.2.3). Catalysed by phosphoribosylaminoimidazolecarboxamide formyltransferase / IMP cyclohydrolase: purH.
- 2-Octaprenyl-6-methoxy-1,4-benzoquinone <=> 2-Octaprenyl-3-methyl-6-methoxy-1,4-benzoquinone. 2-Octaprenyl-6-methoxy-1,4-benzoquinone + S-Adenosyl-L-methionine <=> 2-Octaprenyl-3-methyl-6-methoxy-1,4-benzoquinone + S-Adenosyl-L-homocysteine (R04990). Catalysed by demethylmenaquinone methyltransferase / 2-methoxy-6-polyprenyl-1,4-benzoquinol methylase: ubiE.
- (S)-3-Methyl-2-oxopentanoic acid + Enzyme N6-(lipoyl)lysine <=> [Dihydrolipoyllysine-residue (2-methylpropanoyl)transferase] S-(2-methylbutanoyl)dihydrolipoyllysine + CO2 (R04225, EC 1.2.4.4). Catalysed by 2-oxoisovalerate dehydrogenase E1 component: EG343_22455.
- Prephytoene diphosphate <=> all-trans-Phytoene + Diphosphate (R07270, EC 2.5.1.32). Catalysed by 15-cis-phytoene synthase: EG343_20540.
- Enzyme N6-(dihydrolipoyl)lysine + NAD+ <=> Enzyme N6-(lipoyl)lysine + NADH + H+ (R07618, EC 1.8.1.4). Catalysed by dihydrolipoyl dehydrogenase: lpdA.

This pathway is Biosynthesis of secondary metabolites - Chryseobacterium nakagawai.
KEGG pathway cnk01110

Modules complete in this genome:
- Valine/isoleucine biosynthesis, pyruvate => valine / 2-oxobutanoate => isoleucine (M00019)
- Cysteine biosynthesis, serine => cysteine (M00021)
- Tryptophan biosynthesis, chorismate => tryptophan (M00023)
- C10-C20 isoprenoid biosynthesis, bacteria (M00364)
- Histidine biosynthesis, PRPP => histidine (M00026)
- Glyoxylate cycle (M00012)
- Pantothenate biosynthesis, valine/L-aspartate => pantothenate (M00119)
- Threonine biosynthesis, aspartate => homoserine => threonine (M00018)
- Heme biosynthesis, plants and bacteria, glutamate => heme (M00121)
- Lycopene biosynthesis, geranylgeranyl-PP => lycopene (M00097)
- Leucine biosynthesis, 2-oxoisovalerate => 2-oxoisocaproate (M00432)
- Siroheme biosynthesis, glutamyl-tRNA => siroheme (M00846)
- dTDP-L-Rha biosynthesis, Glc-1P => dTDP-L-Rha (M00793)

Related pathways:
- Glycolysis / Gluconeogenesis; Citrate cycle (TCA cycle); Pentose phosphate pathway; Ascorbate and aldarate metabolism; Ubiquinone and other terpenoid-quinone biosynthesis; Arginine biosynthesis; Purine metabolism; Alanine, aspartate and glutamate metabolism; Glycine, serine and threonine metabolism; Monobactam biosynthesis; Cysteine and methionine metabolism; Valine, leucine and isoleucine degradation; Valine, leucine and isoleucine biosynthesis; Lysine biosynthesis; Histidine metabolism; Tryptophan metabolism; Phenylalanine, tyrosine and tryptophan biosynthesis; Novobiocin biosynthesis; Cyanoamino acid metabolism; Starch and sucrose metabolism; Streptomycin biosynthesis; Polyketide sugar unit biosynthesis; Acarbose and validamycin biosynthesis; Glycerophospholipid metabolism; alpha-Linolenic acid metabolism; Glyoxylate and dicarboxylate metabolism; Butanoate metabolism; Riboflavin metabolism; Pantothenate and CoA biosynthesis; Porphyrin metabolism; Terpenoid backbone biosynthesis; Carotenoid biosynthesis; Biosynthesis of various plant secondary metabolites
